Pathway: Thiamine metabolism - Streptococcus pneumoniae SPN034156 (serotype 3)
KEGG pathway spne00730
Organism: Streptococcus pneumoniae SPN034156 (serotype 3) (Prokaryotes > Bacteria > Bacilli > Streptococcus)
Genes are placed on KEGG's reference pathway by orthology. The organism may not use every step.
Class: Metabolism > Metabolism of cofactors and vitamins

Thiamine salvage pathway, HMP/HET => TMP (module M00899, complete in this genome):
1. 5-(2-Hydroxyethyl)-4-methylthiazole => 4-Methyl-5-(2-phosphooxyethyl)thiazole. ATP + 5-(2-Hydroxyethyl)-4-methylthiazole <=> ADP + 4-Methyl-5-(2-phosphooxyethyl)thiazole (R04448, EC 2.7.1.50). Catalysed by hydroxyethylthiazole kinase: thiM (SPN034156_16980), SPN034156_17050.
2. New starting compound: 4-Amino-5-hydroxymethyl-2-methylpyrimidine => 4-Amino-2-methyl-5-(phosphooxymethyl)pyrimidine. ATP + 4-Amino-5-hydroxymethyl-2-methylpyrimidine <=> ADP + 4-Amino-2-methyl-5-(phosphooxymethyl)pyrimidine (R03471, EC 2.7.1.49). Catalysed by hydroxymethylpyrimidine/phosphomethylpyrimidine kinase: thiD (SPN034156_17070).
3. 4-Amino-2-methyl-5-(phosphooxymethyl)pyrimidine => 4-Amino-5-hydroxymethyl-2-methylpyrimidine diphosphate. ATP + 4-Amino-2-methyl-5-(phosphooxymethyl)pyrimidine <=> ADP + 4-Amino-5-hydroxymethyl-2-methylpyrimidine diphosphate (R04509, EC 2.7.4.7). Catalysed by hydroxymethylpyrimidine/phosphomethylpyrimidine kinase: thiD.
4. 4-Amino-5-hydroxymethyl-2-methylpyrimidine diphosphate + 4-Methyl-5-(2-phosphooxyethyl)thiazole => Thiamin monophosphate. 4-Amino-5-hydroxymethyl-2-methylpyrimidine diphosphate + 4-Methyl-5-(2-phosphooxyethyl)thiazole <=> Diphosphate + Thiamin monophosphate (R03223, EC 2.5.1.3). Catalysed by thiamine-phosphate pyrophosphorylase: thiE (SPN034156_16990), thiE (SPN034156_17060).

Further reactions:
  Adenylyl-[sulfur-carrier protein] => Thiocarboxy-[sulfur-carrier protein]. [Enzyme]-S-sulfanylcysteine + Adenylyl-[sulfur-carrier protein] + Reduced acceptor <=> AMP + Thiocarboxy-[sulfur-carrier protein] + [Enzyme]-cysteine + Acceptor (R07461, EC 2.8.1.4). Catalysed by tRNA uracil 4-sulfurtransferase: thiI (SPN034156_18380).
  4-Amino-5-hydroxymethyl-2-methylpyrimidine diphosphate + 2-(2-Carboxy-4-methylthiazol-5-yl)ethyl phosphate => Thiamin monophosphate. 4-Amino-5-hydroxymethyl-2-methylpyrimidine diphosphate + 2-(2-Carboxy-4-methylthiazol-5-yl)ethyl phosphate <=> Thiamin monophosphate + Diphosphate + CO2 (R10712, EC 2.5.1.3). Catalysed by thiamine-phosphate pyrophosphorylase: thiE.
  Thiamin monophosphate => Thiamine. Thiamin monophosphate + H2O <=> Thiamine + Orthophosphate (R02135, EC 3.1.3.100). Catalysed by ribosome biogenesis GTPase / thiamine phosphate phosphatase: engC (SPN034156_08230).
  Thiamine => Thiamin diphosphate. ATP + Thiamine <=> AMP + Thiamin diphosphate (R00619, EC 2.7.6.2). Catalysed by thiamine pyrophosphokinase: thiN (SPN034156_08210).
  Thiamin diphosphate => Thiamin monophosphate. Thiamin diphosphate + H2O <=> Thiamin monophosphate + Orthophosphate (R00615, EC 3.6.1.-). Catalysed by ribosome biogenesis GTPase / thiamine phosphate phosphatase: engC.
  Thiamin diphosphate => Thiamin triphosphate. Thiamin diphosphate + ADP <=> Thiamin triphosphate + AMP (R11319, EC 2.7.4.3). Catalysed by adenylate kinase: adk (SPN034156_13090).
  Thiamine => 4-Amino-5-hydroxymethyl-2-methylpyrimidine + 5-(2-Hydroxyethyl)-4-methylthiazole. Thiamine + H2O <=> 4-Amino-5-hydroxymethyl-2-methylpyrimidine + 5-(2-Hydroxyethyl)-4-methylthiazole + H+ (R02133, EC 3.5.99.2). Catalysed by thiaminase (transcriptional activator TenA): SPN034156_16970, SPN034156_17030.
  4-Amino-5-aminomethyl-2-methylpyrimidine => 4-Amino-5-hydroxymethyl-2-methylpyrimidine. 4-Amino-5-aminomethyl-2-methylpyrimidine + H2O <=> 4-Amino-5-hydroxymethyl-2-methylpyrimidine + Ammonia (R09993, EC 3.5.99.2). Catalysed by thiaminase (transcriptional activator TenA): SPN034156_16970, SPN034156_17030.
  [Enzyme]-cysteine + L-Cysteine => [Enzyme]-S-sulfanylcysteine. [Enzyme]-cysteine + L-Cysteine <=> [Enzyme]-S-sulfanylcysteine + L-Alanine (R07460, EC 2.8.1.7). Catalysed by cysteine desulfurase: SPN034156_00910, SPN034156_18370.

Modules complete in this genome:
  Thiamine salvage pathway, HMP/HET => TMP (M00899)
